One subsystem of GECKO model of TFA model of The Consensus Genome-Scale Metabolic Model of Yeast (SchubertP/DeleteriousGenes), a genome-scale metabolic model of Saccharomyces cerevisiae S288C: 58 reactions.

- diphosphate [cytoplasm] => diphosphate [lipid particle] + flux forward coupling for R_PPItlp [cytoplasm]. diphosphate transport, cytoplasm-lipid particle, no gene assigned. Closed in the default model.
- H+ [cytoplasm] => H+ [lipid particle] + flux forward coupling for R_r_1827 [cytoplasm]. H+ diffusion, no gene assigned.
- CoA [cytoplasm] => CoA [lipid particle] + flux forward coupling for R_r_2125 [cytoplasm]. coenzyme A: cytoplasm to LP, no gene assigned. PMID 22672422.
- AMP [cytoplasm] => AMP [lipid particle] + flux forward coupling for R_tx_amp_c2lp [cytoplasm]. AMP transport, cytoplasm-lipid particle, no gene assigned.
- ATP [cytoplasm] => ATP [lipid particle] + flux forward coupling for R_tx_atp_c2lp [cytoplasm]. ATP transport, cytoplasm-lipid particle, no gene assigned.
- diglyceride (1-16:0, 2-16:1) [cytoplasm] <=> diglyceride (1-16:0, 2-16:1) [lipid particle]. diglyceride (1-16:0, 2-16:1) transport, cytoplasm-lipid particle, no gene assigned.
- diglyceride (1-16:0, 2-18:1) [cytoplasm] <=> diglyceride (1-16:0, 2-18:1) [lipid particle]. diglyceride (1-16:0, 2-18:1) transport, cytoplasm-lipid particle, no gene assigned.
- diglyceride (1-16:1, 2-16:1) [cytoplasm] <=> diglyceride (1-16:1, 2-16:1) [lipid particle]. diglyceride (1-16:1, 2-16:1) transport, cytoplasm-lipid particle, no gene assigned.
- diglyceride (1-16:1, 2-18:1) [cytoplasm] <=> diglyceride (1-16:1, 2-18:1) [lipid particle]. diglyceride (1-16:1, 2-18:1) transport, cytoplasm-lipid particle, no gene assigned.
- diglyceride (1-18:0, 2-16:1) [cytoplasm] <=> diglyceride (1-18:0, 2-16:1) [lipid particle]. diglyceride (1-18:0, 2-16:1) transport, cytoplasm-lipid particle, no gene assigned.
- diglyceride (1-18:0, 2-18:1) [cytoplasm] <=> diglyceride (1-18:0, 2-18:1) [lipid particle]. diglyceride (1-18:0, 2-18:1) transport, cytoplasm-lipid particle, no gene assigned.
- diglyceride (1-18:1, 2-16:1) [cytoplasm] <=> diglyceride (1-18:1, 2-16:1) [lipid particle]. diglyceride (1-18:1, 2-16:1) transport, cytoplasm-lipid particle, no gene assigned.
- diglyceride (1-18:1, 2-18:1) [cytoplasm] <=> diglyceride (1-18:1, 2-18:1) [lipid particle]. diglyceride (1-18:1, 2-18:1) transport, cytoplasm-lipid particle, no gene assigned.
- docosanoyl-CoA [lipid particle] <=> docosanoyl-CoA [cytoplasm]. docosanoyl-CoA transport, lipid particle-cytoplasm, no gene assigned.
- H2O [cytoplasm] <=> H2O [lipid particle]. H2O transport, cytoplasm-lipid particle, no gene assigned.
- palmitoleate [cytoplasm] <=> palmitoleate [lipid particle]. hexadecenoate (n-C16:1) transport, cytoplasm-lipid particle, no gene assigned.
- palmitoleoyl-CoA(4-) [cytoplasm] <=> palmitoleoyl-CoA(4-) [lipid particle]. palmitoleoyl-CoA transport, cytoplasm-lipid particle, no gene assigned.
- NADPH [cytoplasm] => NADPH [lipid particle] + flux forward coupling for R_tx_nadph_c2lp [cytoplasm]. NADPH transport, cytoplasm-lipid particle, no gene assigned.
- diphosphate [lipid particle] => diphosphate [cytoplasm] + flux reverse coupling for R_PPItlp [cytoplasm]. diphosphate transport, cytoplasm-lipid particle (rev), no gene assigned.
- H+ [lipid particle] => H+ [cytoplasm] + flux reverse coupling for R_r_1827 [cytoplasm]. H+ diffusion (rev), no gene assigned.
- CoA [lipid particle] => CoA [cytoplasm] + flux reverse coupling for R_r_2125 [cytoplasm]. coenzyme A: cytoplasm to LP (rev), no gene assigned. PMID 22672422.
- AMP [lipid particle] => AMP [cytoplasm] + flux reverse coupling for R_tx_amp_c2lp [cytoplasm]. AMP transport, cytoplasm-lipid particle (rev), no gene assigned.
- ATP [lipid particle] => ATP [cytoplasm] + flux reverse coupling for R_tx_atp_c2lp [cytoplasm]. ATP transport, cytoplasm-lipid particle (rev), no gene assigned.
- NADPH [lipid particle] => NADPH [cytoplasm] + flux reverse coupling for R_tx_nadph_c2lp [cytoplasm]. NADPH transport, cytoplasm-lipid particle (rev), no gene assigned.
- lauroyl-CoA [cytoplasm] => lauroyl-CoA [lipid particle] + flux forward coupling for R_tx_ddcacoa_c2lp [cytoplasm]. lauroyl-CoA transport, cytoplasm-lipid particle, no gene assigned.
- lauroyl-CoA [lipid particle] => lauroyl-CoA [cytoplasm] + flux reverse coupling for R_tx_ddcacoa_c2lp [cytoplasm]. lauroyl-CoA transport, cytoplasm-lipid particle (rev), no gene assigned.
- dihydroxyacetone phosphate [cytoplasm] => dihydroxyacetone phosphate [lipid particle] + flux forward coupling for R_tx_dhap_c2lp [cytoplasm]. dihydroxyacetone phosphate transport, cytoplasm-lipid particle, no gene assigned.
- dihydroxyacetone phosphate [lipid particle] => dihydroxyacetone phosphate [cytoplasm] + flux reverse coupling for R_tx_dhap_c2lp [cytoplasm]. dihydroxyacetone phosphate transport, cytoplasm-lipid particle (rev), no gene assigned.
- ergosterol [cytoplasm] => ergosterol [lipid particle] + flux forward coupling for R_tx_ergst_c2lp [cytoplasm]. ergosterol transport, no gene assigned.
- ergosterol [lipid particle] => ergosterol [cytoplasm] + flux reverse coupling for R_tx_ergst_c2lp [cytoplasm]. ergosterol transport (rev), no gene assigned.
- farnesyl diphosphate [cytoplasm] => farnesyl diphosphate [lipid particle] + flux forward coupling for R_tx_frdp_c2lp [cytoplasm]. farnesyl diphosphate transport, no gene assigned.
- farnesyl diphosphate [lipid particle] => farnesyl diphosphate [cytoplasm] + flux reverse coupling for R_tx_frdp_c2lp [cytoplasm]. farnesyl diphosphate transport (rev), no gene assigned.
- glycerol 3-phosphate [cytoplasm] => glycerol 3-phosphate [lipid particle] + flux forward coupling for R_tx_glyc3p_c2lp [cytoplasm]. glycerol 3-phosphate transport, cytoplasm-lipid particle, no gene assigned.
- glycerol 3-phosphate [lipid particle] => glycerol 3-phosphate [cytoplasm] + flux reverse coupling for R_tx_glyc3p_c2lp [cytoplasm]. glycerol 3-phosphate transport, cytoplasm-lipid particle (rev), no gene assigned.
- glycerol [lipid particle] => glycerol [cytoplasm] + flux forward coupling for R_tx_glyc_lp2c [cytoplasm]. glycerol transport, lipid particle-cytoplasm, no gene assigned.
- glycerol [cytoplasm] => glycerol [lipid particle] + flux reverse coupling for R_tx_glyc_lp2c [cytoplasm]. glycerol transport, lipid particle-cytoplasm (rev), no gene assigned.
- palmitate [cytoplasm] => palmitate [lipid particle] + flux forward coupling for R_tx_hdca_c2lp [cytoplasm]. hexadecanoate (n-C16:0) transport, cytoplasm-lipid particle, no gene assigned.
- palmitate [lipid particle] => palmitate [cytoplasm] + flux reverse coupling for R_tx_hdca_c2lp [cytoplasm]. hexadecanoate (n-C16:0) transport, cytoplasm-lipid particle (rev), no gene assigned.
- hexacosanoyl-CoA [lipid particle] => hexacosanoyl-CoA [cytoplasm] + flux forward coupling for R_tx_hexccoa_lp2c [cytoplasm]. hexacosanoyl-CoA transport, lipid particle-cytoplasm, no gene assigned.
- hexacosanoyl-CoA [cytoplasm] => hexacosanoyl-CoA [lipid particle] + flux reverse coupling for R_tx_hexccoa_lp2c [cytoplasm]. hexacosanoyl-CoA transport, lipid particle-cytoplasm (rev), no gene assigned.
- NADP(+) [cytoplasm] => NADP(+) [lipid particle] + flux forward coupling for R_tx_nadp_c2lp [cytoplasm]. NADP(+) transport, cytoplasm-lipid particle, no gene assigned.
- NADP(+) [lipid particle] => NADP(+) [cytoplasm] + flux reverse coupling for R_tx_nadp_c2lp [cytoplasm]. NADP(+) transport, cytoplasm-lipid particle (rev), no gene assigned.
- stearate [cytoplasm] => stearate [lipid particle] + flux forward coupling for R_tx_ocdca_c2lp [cytoplasm]. octadecanoate (n-C18:0) transport, cytoplasm-lipid particle, no gene assigned.
- stearate [lipid particle] => stearate [cytoplasm] + flux reverse coupling for R_tx_ocdca_c2lp [cytoplasm]. octadecanoate (n-C18:0) transport, cytoplasm-lipid particle (rev), no gene assigned.
- oleoyl-CoA [cytoplasm] => oleoyl-CoA [lipid particle] + flux forward coupling for R_tx_ocdce9coa_c2lp [cytoplasm]. oleoyl-CoA transport, cytoplasm-lipid particle, no gene assigned.
- oleoyl-CoA [lipid particle] => oleoyl-CoA [cytoplasm] + flux reverse coupling for R_tx_ocdce9coa_c2lp [cytoplasm]. oleoyl-CoA transport, cytoplasm-lipid particle (rev), no gene assigned.
- oleate [cytoplasm] => oleate [lipid particle] + flux forward coupling for R_tx_ocdcea_c2lp [cytoplasm]. octadecenoate (n-C18:1) transport, cytoplasm-lipid particle, no gene assigned.
- oleate [lipid particle] => oleate [cytoplasm] + flux reverse coupling for R_tx_ocdcea_c2lp [cytoplasm]. octadecenoate (n-C18:1) transport, cytoplasm-lipid particle (rev), no gene assigned.
- palmitoyl-CoA [cytoplasm] => palmitoyl-CoA [lipid particle] + flux forward coupling for R_tx_pmtcoa_c2lp [cytoplasm]. palmitoyl-CoA transport, cytoplasm-lipid particle, no gene assigned.
- palmitoyl-CoA [lipid particle] => palmitoyl-CoA [cytoplasm] + flux reverse coupling for R_tx_pmtcoa_c2lp [cytoplasm]. palmitoyl-CoA transport, cytoplasm-lipid particle (rev), no gene assigned.
- stearoyl-CoA [cytoplasm] => stearoyl-CoA [lipid particle] + flux forward coupling for R_tx_stcoa_c2lp [cytoplasm]. stearoyl-CoA transport, cytoplasm-lipid particle, no gene assigned.
- stearoyl-CoA [lipid particle] => stearoyl-CoA [cytoplasm] + flux reverse coupling for R_tx_stcoa_c2lp [cytoplasm]. stearoyl-CoA transport, cytoplasm-lipid particle (rev), no gene assigned.
- myristoyl-CoA [cytoplasm] => myristoyl-CoA [lipid particle] + flux forward coupling for R_tx_tdcoa_c2lp [cytoplasm]. myristoyl-CoA transport, cytoplasm-lipid particle, no gene assigned.
- myristoyl-CoA [lipid particle] => myristoyl-CoA [cytoplasm] + flux reverse coupling for R_tx_tdcoa_c2lp [cytoplasm]. myristoyl-CoA transport, cytoplasm-lipid particle (rev), no gene assigned.
- tetracosanoyl-CoA [lipid particle] => tetracosanoyl-CoA [cytoplasm] + flux forward coupling for R_tx_ttccoa_lp2c [cytoplasm]. tetracosanoyl-CoA transport, lipid particle-cytoplasm, no gene assigned.
- tetracosanoyl-CoA [cytoplasm] => tetracosanoyl-CoA [lipid particle] + flux reverse coupling for R_tx_ttccoa_lp2c [cytoplasm]. tetracosanoyl-CoA transport, lipid particle-cytoplasm (rev), no gene assigned.
- isopentenyl diphosphate [cytoplasm] => isopentenyl diphosphate [lipid particle] + flux forward coupling for R_IPDPtlp [cytoplasm]. isopentenyl diphosphate transport, no gene assigned.
- isopentenyl diphosphate [lipid particle] => isopentenyl diphosphate [cytoplasm] + flux reverse coupling for R_IPDPtlp [cytoplasm]. isopentenyl diphosphate transport (rev), no gene assigned.

Subsystem: Transport [c, lp]